Escherichia_coli_O157:H7_str._Sakai_Metacyc (JunGeng/Microbiota-D3): purine deoxyribonucleosides degradation I
Organism: Escherichia coli O157:H7 str. Sakai
4 reactions and 2 genes.

1. deoxyguanosine phosphorylase, EC 2.4.2.1
   2'-deoxyguanosine + phosphate <-> 2-deoxy-alpha-D-ribose 1-phosphate + guanine  (system)
   Genes: deoD

2. deoxyinosine phosphorylase, EC 2.4.2.1
   2'-deoxyinosine + phosphate <-> 2-deoxy-alpha-D-ribose 1-phosphate + hypoxanthine  (system)
   Genes: deoD

3. deoxyadenosine phosphorylase, EC 2.4.2.1
   2'-deoxyadenosine + phosphate <-> adenine + 2-deoxy-alpha-D-ribose 1-phosphate  (system)
   Genes: deoD

4. deoxyadenosine deaminase, EC 3.5.4.4
   2'-deoxyadenosine + H+ + H2O -> ammonium + 2'-deoxyinosine  (system)
   Genes: add

Genes: deoD, add